One subsystem of Bacillus_sp._bc15 (ranjanpornl/smetana_tests), a genome-scale metabolic model of Bacillus sp. bc15: 4 reactions.
The model file names no subsystems; reactions are grouped by the subsystem or pathway that their identifiers have in BiGG, VMH, KEGG or MetaCyc, so a group may be only a fragment of its pathway.

reaction | equation | compartment | EC | gene rule | PMID
Hydroxymethylglutaryl CoA reductase | CoA + R Mevalonate + 2 NADP+ <=> 2 H+ + Hydroxymethylglutaryl CoA + 2 NADPH | cytosol | 1.1.1.34 | - | -
Mevalonate kinase  atp | ATP + R Mevalonate => R 5 Phosphomevalonate + ADP + H+ | cytosol | 2.7.1.36 | - | -
Phosphomevalonate kinase | R 5 Phosphomevalonate + ATP => R 5 Diphosphomevalonate + ADP | cytosol | 2.7.4.2 | - | -
Diphosphomevalonate decarboxylase | R 5 Diphosphomevalonate + ATP => ADP + CO2 + Isopentenyl diphosphate + Phosphate | cytosol | 4.1.1.33 | - | -

Subsystem: Sterol Biosynthesis